Squalene and cholesterol synthesis in Enterococcus faecalis ERV25
Subsystem of AGORA2 Enterococcus faecalis ERV25, a genome-scale metabolic model of Enterococcus faecalis ERV25, version 2.01. It holds 7 reactions and 14 genes.

reaction | equation | compartment | EC | gene rule | PMID
FDPDPL: (2E,6E)-farnesyl-diphosphate diphosphate-lyase(alpha-farnesene-forming) | Farnesyl diphosphate ⇌ alpha-Farnesene + Diphosphate | cytosol | - | HMPREF1331_RS07450 or WP_002357582.1 | -
HMGCOARxi: Hydroxymethylglutaryl CoA reductase (ir) | 2 proton + Hydroxymethylglutaryl-CoA + 2 Nicotinamide adenine dinucleotide - reduced → Coenzyme A + (R)-mevalonate + 2 Nicotinamide adenine dinucleotide | cytosol | 1.1.1.88 | HMPREF1331_RS0103335 | -
MEVK1c: Mevalonate Kinase (ATP) Cytosol | ATP + (R)-mevalonate → (R)-5-phosphonatomevalonate(3-) + ADP + proton | cytosol | - | (HMPREF1331_RS04015 or WP_002383342.1) or (WP_002390906.1 or HMPREF1331_RS10770) | -
PMEVKc: Phosphomevalonate Kinase, Cytosol | (R)-5-phosphonatomevalonate(3-) + ATP → (R)-5-Diphosphomevalonate + ADP | cytosol | - | WP_002355777.1 or HMPREF1331_RS04025 | -
DPMVDc: Diphosphomevalonate Decarboxylase, Cytosol | (R)-5-Diphosphomevalonate + ATP → ADP + Carbon dioxide + Isopentenyl diphosphate + hydrogenphosphate | cytosol | - | WP_002355778.1 or HMPREF1331_RS04020 | -
IPDDI: Isopentenyl-Diphosphate D-Isomerase | Isopentenyl diphosphate ⇌ Dimethylallyl diphosphate | cytosol | 5.3.3.2 | HMPREF1331_RS04030 | -
HMGCOAS: Hydroxymethylglutaryl CoA synthase | Coenzyme A + proton + Hydroxymethylglutaryl-CoA ⇌ Acetoacetyl-CoA + Acetyl-CoA + Water | cytosol | 2.3.3.10 | HMPREF1331_RS08075 or WP_002361740.1 | -